One subsystem of Recon1 (opencobra/cobratoolbox), a genome-scale metabolic model of Homo sapiens: 30 reactions and 28 genes.

- 2-oxoglutarate(2-) + L-isoleucine <=> L-glutamate(1-) + 3-methyl-2-oxopentanoate in the cytosol. Isoleucine transaminase (EC 2.6.1.42), encoded by BCAT1.
- 2-oxoglutarate(2-) + L-leucine <=> L-glutamate(1-) + 4-methyl-2-oxopentanoate in the cytosol. Leucine transaminase (EC 2.6.1.42, 2.6.1.6, 2.6.1.67), encoded by BCAT1.
- 2-oxoglutarate(2-) + L-valine <=> L-glutamate(1-) + 3-methyl-2-oxobutanoate in the cytosol. Valine transaminase (EC 2.6.1.42, 2.6.1.6), encoded by BCAT1.
- proton + (S)-Methylmalonyl-CoA => Propanoyl-CoA + carbon dioxide in the cytosol. Methylmalonyl-CoA decarboxylase (EC 4.1.1.41, 4.1.1.9), encoded by MLYCD.
- proton + (S)-Methylmalonyl-CoA => Propanoyl-CoA + carbon dioxide in the peroxisome. Methylmalonyl-CoA decarboxylase, peroxisomal (EC 4.1.1.41, 4.1.1.9), encoded by MLYCD.
- Flavin adenine dinucleotide oxidized + Isobutyryl-CoA => Flavin adenine dinucleotide reduced + 2-Methylprop-2-enoyl-CoA in the mitochondrion. 2-methylacyl-coa dehydrogenase, 2-Methylprop-2-enoyl-CoA forming (EC 1.3.8, 1.3.99.3), encoded by (ACADM) or (ACAD8).
- water + 2-Methylprop-2-enoyl-CoA <=> (S)-3-Hydroxyisobutyryl-CoA in the mitochondrion. Enoyl-coa hydratase, 3-Hydroxyisobutyryl-CoA forming (EC 4.2.1.17), encoded by (ECHS1) or (HADHA) and (HADHB).
- water + (S)-3-Hydroxyisobutyryl-CoA => proton + Coenzyme A + 3-hydroxy-2-methylpropanoate in the mitochondrion. 3-hydroxyisobutyryl-CoA hydrolase, mitochondrial (EC 3.1.2.4), no gene assigned.
- Nicotinamide adenine dinucleotide + 3-hydroxy-2-methylpropanoate <=> proton + Nicotinamide adenine dinucleotide - reduced + 2-Methyl-3-oxopropanoate in the mitochondrion. 3-hydroxyisobutyrate dehydrogenase, mitochondrial (EC 1.1.1.31), encoded by HIBADH.
- Coenzyme A + Nicotinamide adenine dinucleotide + 2-Methyl-3-oxopropanoate => Nicotinamide adenine dinucleotide - reduced + Propanoyl-CoA + carbon dioxide in the mitochondrion. Methylmalonate-semialdehyde dehydrogenase (EC 1.2.1.27), encoded by ALDH6A1.
- Coenzyme A + 2-Methyl-3-acetoacetyl-CoA <=> Acetyl-CoA + Propanoyl-CoA in the mitochondrion. Acetyl-CoA C-acyltransferase (EC 2.3.1.16, 2.3.1.9), encoded by ACAT1.
- ATP(4-) + hydrogencarbonate + Propanoyl-CoA => proton + ADP + hydrogenphosphate + (S)-Methylmalonyl-CoA in the mitochondrion. Propionyl-CoA carboxylase, mitochondrial (EC 6.4.1.3), encoded by PCCB and PCCA.
- (R)-Methylmalonyl-CoA <=> (S)-Methylmalonyl-CoA in the mitochondrion. Methylmalonyl-CoA epimerase/racemase (EC 5.1.99.1), encoded by MCEE.
- proton + (S)-Methylmalonyl-CoA => Propanoyl-CoA + carbon dioxide in the mitochondrion. Methylmalonyl-CoA decarboxylase, mitochondrial (EC 4.1.1.41, 4.1.1.9), encoded by MLYCD.
- L-glutamate(1-) + 2-Methyl-3-oxopropanoate <=> 2-oxoglutarate(2-) + (S)-3-aminoisobutyric acid in the mitochondrion. L-3-aminoisobutyrate transaminase, mitochondrial (EC 2.6.1.40), encoded by (ABAT) or (ABAT).
- 2-oxoglutarate(2-) + L-isoleucine <=> L-glutamate(1-) + 3-methyl-2-oxopentanoate in the mitochondrion. Isoleucine transaminase  mitochondrial (EC 2.6.1.42), encoded by BCAT2.
- Coenzyme A + Nicotinamide adenine dinucleotide + 3-methyl-2-oxopentanoate => Nicotinamide adenine dinucleotide - reduced + 2-Methylbutanoyl-CoA + carbon dioxide in the mitochondrion. 2-oxoisovalerate dehydrogenase (acylating; 3-methyl-2-oxopentanoate), mitochondrial (EC 1.2.1, 1.2.1.25), encoded by (DBT) and (BCKDHB and BCKDHA) and (DLD) or (DBT) and (DLD) and (BCKDHB and BCKDHA).
- Flavin adenine dinucleotide oxidized + 2-Methylbutanoyl-CoA => Flavin adenine dinucleotide reduced + trans-2-Methylbut-2-enoyl-CoA in the mitochondrion. 2-methylacyl-coa dehydrogenase, trans-2-Methylbut-2-enoyl-CoA forming (EC 1.3.99.3), encoded by (ACADSB) or (ACADM).
- water + trans-2-Methylbut-2-enoyl-CoA <=> (S)-3-Hydroxy-2-methylbutyryl-CoA in the mitochondrion. Enoyl-coa hydratase, 3-Hydroxy-2-methylbutyryl-CoA forming (EC 4.2.1.17), encoded by (ECHS1) or (HADHA) and (HADHB).
- Nicotinamide adenine dinucleotide + (S)-3-Hydroxy-2-methylbutyryl-CoA <=> proton + Nicotinamide adenine dinucleotide - reduced + 2-Methyl-3-acetoacetyl-CoA in the mitochondrion. (2S,3S)-3-hydroxy-2-methylbutanoyl-CoA:NAD+ oxidoreductase (EC 1.1.1.178, 1.1.1.35), encoded by HSD17B10.
- 2-oxoglutarate(2-) + L-leucine <=> L-glutamate(1-) + 4-methyl-2-oxopentanoate in the mitochondrion. Leucine transaminase  mitochondrial (EC 2.6.1.42, 2.6.1.6, 2.6.1.67), encoded by BCAT2.
- Coenzyme A + Nicotinamide adenine dinucleotide + 4-methyl-2-oxopentanoate => Nicotinamide adenine dinucleotide - reduced + carbon dioxide + Isovaleryl-CoA in the mitochondrion. 2-oxoisovalerate dehydrogenase (acylating; 4-methyl-2-oxopentaoate), mitochondrial (EC 1.2.1, 1.2.1.25), encoded by (DBT) and (BCKDHB and BCKDHA) and (DLD) or (DBT) and (DLD) and (BCKDHB and BCKDHA).
- Flavin adenine dinucleotide oxidized + Isovaleryl-CoA => Flavin adenine dinucleotide reduced + 3-Methylbut-2-enoyl-CoA in the mitochondrion. Isovaleryl-coa dehydrogenase (EC 1.3.8.4, 1.3.8.7, 1.3.99.10), encoded by IVD.
- ATP(4-) + hydrogencarbonate + 3-Methylbut-2-enoyl-CoA <=> proton + ADP + hydrogenphosphate + 3-Methylglutaconyl-CoA in the mitochondrion. Methylcrotonoyl-CoA carboxylase, mitochondrial (EC 6.4.1.4), encoded by MCCC1 and MCCC2.
- water + 3-Methylglutaconyl-CoA <=> Hydroxymethylglutaryl-CoA in the mitochondrion. Methylglutaconyl-coa hydratase (EC 4.2.1.18), encoded by AUH.
- 2-oxoglutarate(2-) + L-valine <=> L-glutamate(1-) + 3-methyl-2-oxobutanoate in the mitochondrion. VALTAm, encoded by BCAT2.
- Coenzyme A + Nicotinamide adenine dinucleotide + 3-methyl-2-oxobutanoate => Nicotinamide adenine dinucleotide - reduced + Isobutyryl-CoA + carbon dioxide in the mitochondrion. 2-oxoisovalerate dehydrogenase (acylating; 3-methyl-2-oxobutanoate), mitochondrial (EC 1.2.1.25), encoded by (DBT) and (BCKDHB and BCKDHA) and (DLD) or (DBT) and (DLD) and (BCKDHB and BCKDHA).
- Coenzyme A + Nicotinamide adenine dinucleotide + 2-Methyl-3-oxopropanoate => proton + Nicotinamide adenine dinucleotide - reduced + (R)-Methylmalonyl-CoA in the mitochondrion. Malonate-semialdehyde dehydrogenase (acetylating), mitochondrial (EC 1.2.1.18), no gene assigned.
- (R)-Methylmalonyl-CoA <=> Succinyl-CoA in the mitochondrion. Methylmalonyl-CoA mutase (EC 5.4.99.2), encoded by MMUT.
- Succinyl-CoA + acetoacetate <=> Acetoacetyl-CoA + succinate(2-) in the mitochondrion. 3-oxoacid CoA-transferase (EC 2.8.3.5), encoded by (OXCT1) or (OXCT2).

Subsystem: Valine, Leucine, and Isoleucine Metabolism